One subsystem of AGORA2 Escherichia coli 180600, a genome-scale metabolic model of Escherichia coli 180600, version 2.01: 209 reactions and 68 genes (part 2 of 2).

105. isotetradecanoyl-1-acylglycerol-3-phosphate O-acyltransferase, EC 2.3.1.51
   1-isotetradecanoyl-sn-glycerol 3-phosphate (12-methyl-tridecanoyl, iso-C14) + fa1coa,Iso-C14:0 CoA Isotetradecanoyl-CoA => CoA + H+ + 1,2-diisotetradecanoyl-sn-glycerol 3-phosphate (12-methyl-tridecanoyl, iso-C14)  (cytosol)
   Genes: EC180600_RS18350 or WP_000965712.1
   MetaNetX MNXR28673

106. isotetradecanoyl-phosphatidate cytidylyltransferase, EC 2.7.7.41
   CTP + H+ + 1,2-diisotetradecanoyl-sn-glycerol 3-phosphate (12-methyl-tridecanoyl, iso-C14) => CDP-1,2-diisotetradecanoylglycerol (12-methyl-tridecanoyl, iso-C14) + Diphosphate  (cytosol)
   Genes: EC180600_RS02740 or WP_000922446.1 or EC180600_RS09225
   MetaNetX MNXR80503

107. isotetradecanoyl-CDPdiacylglycerolsn-glycerol-3-phosphate 3-phosphatidyltransferase, EC 2.7.8.5
   CDP-1,2-diisotetradecanoylglycerol (12-methyl-tridecanoyl, iso-C14) + Glycerol 3-phosphate => CMP + H+ + Phosphatidylglycerophosphate (12-methyltridecanoyl, iso-C14)  (cytosol)
   Genes: EC180600_RS15645 or EC180600_RS09220 or WP_001373916.1
   MetaNetX MNXR28718

108. isotetradecanoyl-Phosphatidylglycerophosphate phosphohydrolase, EC 3.1.3.27
   H2O + Phosphatidylglycerophosphate (12-methyltridecanoyl, iso-C14) => Phosphatidylglycerol (12-methyltridecanoyl, iso-C14) + phosphate  (cytosol)
   Genes: (EC180600_RS03830 or WP_000154044.1) or (WP_001256538.1 or EC180600_RS08715)
   MetaNetX MNXR28724

109. isotetradecanoyl-CDPdiacylglycerol-serine O-phosphatidyltransferase, EC 2.7.8.8
   CDP-1,2-diisotetradecanoylglycerol (12-methyl-tridecanoyl, iso-C14) + L-serine => CMP + H+ + Phosphatidylserine (12-methyl-tridecanoyl, iso-C14)  (cytosol)
   Genes: EC180600_RS15450
   MetaNetX MNXR28685

110. isotetradecanoyl-phosphatidylserine decarboxylase, EC 4.1.1.65
   H+ + Phosphatidylserine (12-methyl-tridecanoyl, iso-C14) => CO2 + Phosphatidylethanolamine (12-methyl-tridecanoyl, iso-C14)  (cytosol)
   Genes: EC180600_RS24250
   MetaNetX MNXR28691

111. isopentadecanoyl-glycerol-3-phosphate O-acyltransferase, EC 2.3.1.15
   Glycerol 3-phosphate + H+ + fa3coa,Iso-C15:0 CoA Isopentadecanoyl-CoA => 1-isopentadecanoyl-sn-glycerol 3-phosphate (13-methyl-tetradecanoyl, iso-C15) + CoA  (cytosol)
   Genes: (EC180600_RS23640 or WP_001272796.1) or (EC180600_RS07805 and EC180600_RS18600)
   MetaNetX MNXR28665

112. isopentadecanoyl-1-acylglycerol-3-phosphate O-acyltransferase, EC 2.3.1.51
   1-isopentadecanoyl-sn-glycerol 3-phosphate (13-methyl-tetradecanoyl, iso-C15) + fa3coa,Iso-C15:0 CoA Isopentadecanoyl-CoA => CoA + H+ + 1,2-diisopentadecanoyl-sn-glycerol 3-phosphate (13-methyl-tetradecanoyl, iso-C15)  (cytosol)
   Genes: WP_000965712.1 or EC180600_RS18350
   MetaNetX MNXR28674

113. isopentadecanoyl-phosphatidate cytidylyltransferase, EC 2.7.7.41
   CTP + H+ + 1,2-diisopentadecanoyl-sn-glycerol 3-phosphate (13-methyl-tetradecanoyl, iso-C15) => CDP-1,2-diisopentadecanoylglycerol (13-methyl-tetradecanoyl, iso-C15) + Diphosphate  (cytosol)
   Genes: EC180600_RS02740 or EC180600_RS09225 or WP_000922446.1
   MetaNetX MNXR80504

114. isopentadecanoyl-CDPdiacylglycerolsn-glycerol-3-phosphate 3-phosphatidyltransferase, EC 2.7.8.5
   CDP-1,2-diisopentadecanoylglycerol (13-methyl-tetradecanoyl, iso-C15) + Glycerol 3-phosphate => CMP + H+ + Phosphatidylglycerophosphate (13-methyltetradecanoyl, iso-C15)  (cytosol)
   Genes: WP_001373916.1 or EC180600_RS09220 or EC180600_RS15645
   MetaNetX MNXR28719

115. isopentadecanoyl-Phosphatidylglycerophosphate phosphohydrolase, EC 3.1.3.27
   H2O + Phosphatidylglycerophosphate (13-methyltetradecanoyl, iso-C15) => Phosphatidylglycerol (13-methyltetradecanoyl, iso-C15) + phosphate  (cytosol)
   Genes: (WP_000154044.1 or EC180600_RS03830) or (EC180600_RS08715 or WP_001256538.1)
   MetaNetX MNXR28725

116. isopentadecanoyl-CDPdiacylglycerol-serine O-phosphatidyltransferase, EC 2.7.8.8
   CDP-1,2-diisopentadecanoylglycerol (13-methyl-tetradecanoyl, iso-C15) + L-serine => CMP + H+ + Phosphatidylserine (13-methyl-tetradecanoyl, iso-C15)  (cytosol)
   Genes: EC180600_RS15450
   MetaNetX MNXR28686

117. isopentadecanoyl-phosphatidylserine decarboxylase, EC 4.1.1.65
   H+ + Phosphatidylserine (13-methyl-tetradecanoyl, iso-C15) => CO2 + Phosphatidylethanolamine (13-methyl-tetradecanoyl, iso-C15)  (cytosol)
   Genes: EC180600_RS24250
   MetaNetX MNXR28692

118. isohexadecanoyl-glycerol-3-phosphate O-acyltransferase, EC 2.3.1.15
   Glycerol 3-phosphate + H+ + fa6coa,Iso-C16:0 CoA Isohexadecanoyl-CoA => 1-isohexadecanoyl-sn-glycerol 3-phosphate (14-methyl-pentadecanoyl, iso-C16) + CoA  (cytosol)
   Genes: (EC180600_RS23640 or WP_001272796.1) or (EC180600_RS07805 and EC180600_RS18600)
   MetaNetX MNXR28667

119. isohexadecanoyl-1-acylglycerol-3-phosphate O-acyltransferase, EC 2.3.1.51
   1-isohexadecanoyl-sn-glycerol 3-phosphate (14-methyl-pentadecanoyl, iso-C16) + fa6coa,Iso-C16:0 CoA Isohexadecanoyl-CoA => CoA + H+ + 1,2-diisohexadecanoyl-sn-glycerol 3-phosphate (14-methyl-pentadecanoyl, iso-C16)  (cytosol)
   Genes: WP_000965712.1 or EC180600_RS18350
   MetaNetX MNXR28676

120. isohexadecanoyl-phosphatidate cytidylyltransferase, EC 2.7.7.41
   CTP + H+ + 1,2-diisohexadecanoyl-sn-glycerol 3-phosphate (14-methyl-pentadecanoyl, iso-C16) => CDP-1,2-diisohexadecanoylglycerol (14-methyl-pentadecanoyl, iso-C16) + Diphosphate  (cytosol)
   Genes: EC180600_RS02740 or WP_000922446.1 or EC180600_RS09225
   MetaNetX MNXR80506

121. isohexadecanoyl-CDPdiacylglycerolsn-glycerol-3-phosphate 3-phosphatidyltransferase, EC 2.7.8.5
   CDP-1,2-diisohexadecanoylglycerol (14-methyl-pentadecanoyl, iso-C16) + Glycerol 3-phosphate => CMP + H+ + Phosphatidylglycerophosphate (14-methylpentadecanoyl, iso-C16)  (cytosol)
   Genes: WP_001373916.1 or EC180600_RS09220 or EC180600_RS15645
   MetaNetX MNXR28721

122. isohexadecanoyl-Phosphatidylglycerophosphate phosphohydrolase, EC 3.1.3.27
   H2O + Phosphatidylglycerophosphate (14-methylpentadecanoyl, iso-C16) => Phosphatidylglycerol (14-methylpentadecanoyl, iso-C16) + phosphate  (cytosol)
   Genes: (WP_000154044.1 or EC180600_RS03830) or (EC180600_RS08715 or WP_001256538.1)
   MetaNetX MNXR28727

123. isohexadecanoyl-CDPdiacylglycerol-serine O-phosphatidyltransferase, EC 2.7.8.8
   CDP-1,2-diisohexadecanoylglycerol (14-methyl-pentadecanoyl, iso-C16) + L-serine => CMP + H+ + Phosphatidylserine (14-methyl-pentadecanoyl, iso-C16)  (cytosol)
   Genes: EC180600_RS15450
   MetaNetX MNXR28688

124. isohexadecanoyl-phosphatidylserine decarboxylase, EC 4.1.1.65
   H+ + Phosphatidylserine (14-methyl-pentadecanoyl, iso-C16) => CO2 + Phosphatidylethanolamine (14-methyl-pentadecanoyl, iso-C16)  (cytosol)
   Genes: EC180600_RS24250
   MetaNetX MNXR28694

125. isoheptadecanoyl-glycerol-3-phosphate O-acyltransferase, EC 2.3.1.15
   Glycerol 3-phosphate + fa11coa, Iso-C17:0 CoA Isoheptadecanoyl-CoA => 1-isoheptadecanoyl-sn-glycerol 3-phosphate (15-methyl-hexadecanoyl, iso-C17) + CoA  (cytosol)
   Genes: (EC180600_RS23640 or WP_001272796.1) or (EC180600_RS18600 and EC180600_RS07805)
   MetaNetX MNXR28662

126. isoheptadecanoyl-1-acylglycerol-3-phosphate O-acyltransferase, EC 2.3.1.51
   1-isoheptadecanoyl-sn-glycerol 3-phosphate (15-methyl-hexadecanoyl, iso-C17) + fa11coa, Iso-C17:0 CoA Isoheptadecanoyl-CoA => CoA + 1,2-diisoheptadecanoyl-sn-glycerol 3-phosphate (15-methyl-hexadecanoyl, iso-C17)  (cytosol)
   Genes: EC180600_RS18350 or WP_000965712.1
   MetaNetX MNXR28672

127. isoheptadecanoyl-phosphatidate cytidylyltransferase, EC 2.7.7.41
   CTP + H+ + 1,2-diisoheptadecanoyl-sn-glycerol 3-phosphate (15-methyl-hexadecanoyl, iso-C17) => CDP-1,2-diisoheptadecanoylglycerol (15-methyl-hexadecanoyl, iso-C17) + Diphosphate  (cytosol)
   Genes: WP_000922446.1 or EC180600_RS09225 or EC180600_RS02740
   MetaNetX MNXR80501

128. isoheptadecanoyl-CDPdiacylglycerolsn-glycerol-3-phosphate 3-phosphatidyltransferase, EC 2.7.8.5
   CDP-1,2-diisoheptadecanoylglycerol (15-methyl-hexadecanoyl, iso-C17) + Glycerol 3-phosphate => CMP + H+ + Phosphatidylglycerophosphate (15-methyl-hexadecanoyl, iso-C17)  (cytosol)
   Genes: EC180600_RS15645 or WP_001373916.1 or EC180600_RS09220
   MetaNetX MNXR28716

129. isoheptadecanoyl-Phosphatidylglycerophosphate phosphohydrolase, EC 3.1.3.27
   H2O + Phosphatidylglycerophosphate (15-methyl-hexadecanoyl, iso-C17) => Phosphatidylglycerol (15-methyl-hexadecanoyl, iso-C17) + phosphate  (cytosol)
   Genes: (EC180600_RS03830 or WP_000154044.1) or (EC180600_RS08715 or WP_001256538.1)
   MetaNetX MNXR28722

130. isoheptadecanoyl-CDPdiacylglycerol-serine O-phosphatidyltransferase, EC 2.7.8.8
   CDP-1,2-diisoheptadecanoylglycerol (15-methyl-hexadecanoyl, iso-C17) + L-serine => CMP + H+ + Phosphatidylserine (15-methyl-hexadecanoyl, iso-C17)  (cytosol)
   Genes: EC180600_RS15450
   MetaNetX MNXR28683

131. isoheptadecanoyl-phosphatidylserine decarboxylase, EC 4.1.1.65
   H+ + Phosphatidylserine (15-methyl-hexadecanoyl, iso-C17) => CO2 + Phosphatidylethanolamine (15-methyl-hexadecanoyl, iso-C17)  (cytosol)
   Genes: EC180600_RS24250
   MetaNetX MNXR28689

132. Glycerol-3-Phosphate Dehydrogenase (NAD), EC 1.1.1.94
   Glycerol 3-phosphate + NAD+ <=> Dihydroxyacetone phosphate + H+ + NADH  (cytosol)
   Genes: EC180600_RS21100 or EC180600_RS21100
   MetaNetX MNXR2438

133. Alkaline Phosphatase, EC 3.1.3.1
   Dihydroxyacetone phosphate + H2O => glycerone + phosphate  (cytosol)
   Genes: WP_001580047.1 or EC180600_RS03650
   MetaNetX MNXR662

134. Acyl-CoA:glycerone-phosphate O-acyltransferase
   Acyl coenzyme A + Dihydroxyacetone phosphate <=> 1-acylglycerone 3-phosphate(2-) + CoA + H+  (cytosol)
   Genes: WP_001122789.1 or EC180600_RS23425

135. glycerol-3-phosphate dehydrogenase (NADP), EC 1.1.1.94
   Glycerol 3-phosphate + NADP+ => Dihydroxyacetone phosphate + H+ + NADPH  (cytosol)
   Genes: EC180600_RS21100 or EC180600_RS21100
   Rhea 11099; KEGG R00844; MetaNetX MNXR99877

136. glycerol-3-phosphate dehydrogenase (ubiquinone-8), EC 1.1.99.5
   Glycerol 3-phosphate + Ubiquinone-8 => Dihydroxyacetone phosphate + Ubiquinol-8  (cytosol)
   Genes: WP_001740752.1
   MetaNetX MNXR69074

137. glycerol-3-phosphate dehydrogenase (menaquinone-8), EC 1.1.99.5
   Glycerol 3-phosphate + Menaquinone 8 => Dihydroxyacetone phosphate + Menaquinol 8  (cytosol)
   Genes: EC180600_RS20200 or ((WP_000857257.1 or EC180600_RS13660) and (WP_001363172.1 or EC180600_RS13665))
   MetaNetX MNXR26706

138. glycerol-3-phosphate dehydrogenase (demethylmenaquinone-8), EC 1.1.99.5
   2-Demethylmenaquinone 8 + Glycerol 3-phosphate => 2-Demethylmenaquinol 8 + Dihydroxyacetone phosphate  (cytosol)
   Genes: EC180600_RS20200 or ((EC180600_RS13660 or WP_000857257.1) and (EC180600_RS13665 or WP_001363172.1))
   MetaNetX MNXR69075

139. glycerol 3 phosphate dehydrogenase FAD irreversible
   FAD + Glycerol 3-phosphate => Dihydroxyacetone phosphate + FADH2  (cytosol)
   Genes: (EC180600_RS13665 or WP_001363172.1) or EC180600_RS20200 or (EC180600_RS13660 or WP_000857257.1) or WP_001740752.1

140. Glycerophosphodiester glycerophosphohydrolase
   Glycerophosphodiester + H2O <=> Glycerol 3-phosphate + H+ + alcohol  (cytosol)
   Genes: WP_001581314.1

141. Phosphatidylserine syntase (n-C14:0), EC 2.7.8.8
   CDP-1,2-ditetradecanoylglycerol + L-serine => CMP + H+ + phosphatidylserine (ditetradecanoyl, n-C14:0)  (cytosol)
   Genes: EC180600_RS15450
   MetaNetX MNXR69813

142. Phosphatidylserine decarboxylase (n-C14:0), EC 4.1.1.65
   H+ + phosphatidylserine (ditetradecanoyl, n-C14:0) => CO2 + phosphatidylethanolamine (ditetradecanoyl, n-C14:0)  (cytosol)
   Genes: EC180600_RS24250
   MetaNetX MNXR69802

143. N-Acyl-L-amino-acid amidohydrolase
   N-Acyl-L-amino acid + H2O <=> R total + H+ + L-2-Amino acid  (cytosol)
   Genes: WP_001277801.1

144. 2-Lysophosphatidylcholine acylhydrolase
   2 H2O + Phosphatidylcholine <=> R total 2 position + R total + sn-Glycero-3-phosphocholine + 2 H+  (cytosol)
   Genes: WP_001584430.1

145. L-2-Lysophosphatidylethanolamine aldehydohydrolase
   2-Acyl-sn-glycero-3-phosphoethanolamine + H2O <=> R total + sn-Glycero-3-phosphoethanolamine  (cytosol)
   Genes: WP_001584430.1

146. Glycerophosphodiester phosphodiesterase (Glycerophosphoethanolamine), EC 3.1.4.46
   sn-Glycero-3-phosphoethanolamine + H2O => Ethanolamine + Glycerol 3-phosphate + H+  (cytosol)
   Genes: (EC180600_RS20300 or WP_000073590.1) or EC180600_RS13650 or WP_001581314.1
   MetaNetX MNXR2803

147. Glycerophosphodiester Phosphodiesterase (Glycerophosphocholine), EC 3.1.4.2, 3.1.4.46
   sn-Glycero-3-phosphocholine + H2O => Choline + Glycerol 3-phosphate + H+  (cytosol)
   Genes: (WP_000073590.1 or EC180600_RS20300) or EC180600_RS13650 or WP_001581314.1
   Rhea 16064; KEGG R01030; MetaNetX MNXR100410

148. Choline dehydrogenase (NADP)
   Choline + NADP+ <=> betaine aldehyde + H+ + NADPH  (cytosol)
   Genes: EC180600_RS24835 or WP_000855625.1 or EC180600_RS09435 or EC180600_RS03385 or EC180600_RS08475 or EC180600_RS20975

149. 6-carboxyhexanoate-CoA ligase, EC 6.2.1.14
   ATP + CoA + Pimelate => AMP + Pimeloyl-CoA + Diphosphate  (cytosol)
   MetaNetX MNXR1141

150. diacylglycerol kinase (n-C12:0), EC 2.7.1.107
   1,2-Diacyl-sn-glycerol (didodecanoyl, n-C12:0) + ATP => ADP + H+ + 1,2-didodecanoyl-sn-glycerol 3-phosphate  (cytosol)
   Genes: EC180600_RS23645 or WP_000002907.1
   MetaNetX MNXR94179

151. diacylglycerol kinase (n-C14:0), EC 2.7.1.107
   1,2-Diacyl-sn-glycerol (ditetradecanoyl, n-C14:0) + ATP => ADP + H+ + 1,2-ditetradecanoyl-sn-glycerol 3-phosphate  (cytosol)
   Genes: EC180600_RS23645 or WP_000002907.1
   MetaNetX MNXR94180

152. diacylglycerol kinase (n-C14:1), EC 2.7.1.107
   1,2-Diacyl-sn-glycerol (ditetradec-7-enoyl, n-C14:1) + ATP => ADP + H+ + 1,2-ditetradec-7-enoyl-sn-glycerol 3-phosphate  (cytosol)
   Genes: WP_000002907.1 or EC180600_RS23645
   MetaNetX MNXR94181

153. diacylglycerol kinase (n-C16:0), EC 2.7.1.107
   1,2-Diacyl-sn-glycerol (dihexadecanoyl, n-C16:0) + ATP => ADP + H+ + 1,2-dihexadecanoyl-sn-glycerol 3-phosphate  (cytosol)
   Genes: EC180600_RS23645 or WP_000002907.1
   MetaNetX MNXR82117

154. diacylglycerol kinase (n-C16:1), EC 2.7.1.107
   1,2-Diacyl-sn-glycerol (dihexadec-9-enoyl, n-C16:1) + ATP => ADP + H+ + 1,2-dihexadec-9-enoyl-sn-glycerol 3-phosphate  (cytosol)
   Genes: WP_000002907.1 or EC180600_RS23645
   MetaNetX MNXR94182

155. diacylglycerol kinase (n-C18:0), EC 2.7.1.107
   1,2-Diacyl-sn-glycerol (dioctadecanoyl, n-C18:0) + ATP => ADP + H+ + 1,2-dioctadecanoyl-sn-glycerol 3-phosphate  (cytosol)
   Genes: WP_000002907.1 or EC180600_RS23645
   MetaNetX MNXR94183

156. diacylglycerol kinase (n-C18:1), EC 2.7.1.107
   1,2-Diacyl-sn-glycerol (dioctadec-11-enoyl, n-C18:1) + ATP => ADP + H+ + 1,2-dioctadec-11-enoyl-sn-glycerol 3-phosphate  (cytosol)
   Genes: WP_000002907.1 or EC180600_RS23645
   MetaNetX MNXR94184

157. Ethanolamine-Phosphate Cytidylyltransferase, EC 2.7.7.14
   (2-Aminoethyl)phosphonate + CTP + H+ => CMP-2-aminoethylphosphonate + Diphosphate  (cytosol)
   Genes: EC180600_RS04855

158. Glycerol 1,2-cyclic phosphate 2-glycerophosphohydrolase
   Glycerol 1,2-cyclic phosphate + H2O <=> DL-Glyceryl 1-phosphate  (cytosol)
   Genes: WP_001581314.1

159. 2-Acyl-sn-glycero-3-phosphocholine acylhydrolase
   2-Acyl-Sn-Glycero-3-Phosphocholine + H2O => R total + sn-Glycero-3-phosphocholine + H+  (cytosol)
   Genes: WP_001584430.1

160. Phosphatidylcholine:Sterol O-Acyltransferase, EC 2.3.1.43
   cholesterol + Phosphatidylcholine => lysophosphatidylcholine + cholesterol ester  (cytosol)
   Genes: EC180600_RS05760 or WP_000118826.1
   Rhea 21207; KEGG R02114

161. Lysophospholipase
   H2O + lysophosphatidylcholine => R total + sn-Glycero-3-phosphocholine + H+  (cytosol)
   Genes: WP_001584430.1
   MetaNetX MNXR101122

162. Lysolecithin 2,3-acylmutase
   2-Acyl-Sn-Glycero-3-Phosphocholine <=> lysophosphatidylcholine  (cytosol)
   Genes: WP_000071134.1 or EC180600_RS19235

163. anteisoheptadecanoyl-Diacylglycerol kinase, EC 2.7.1.107
   1,2-Dianteisoheptadecanoyl-sn-glycerol + ATP => ADP + H+ + 1,2-dianteisoheptadecanoyl-sn-glycerol 3-phosphate (14-methyl-hexadecanoyl, anteiso-C17)  (cytosol)
   Genes: WP_000002907.1 or EC180600_RS23645
   MetaNetX MNXR28711

164. anteisopentadecanoyl-Diacylglycerol kinase, EC 2.7.1.107
   1,2-Dianteisopentadecanoyl-sn-glycerol + ATP => ADP + H+ + 1,2-dianteisopentadecanoyl-sn-glycerol 3-phosphate (12-methyl-tetradecanoyl, anteiso-C15)  (cytosol)
   Genes: WP_000002907.1 or EC180600_RS23645
   MetaNetX MNXR28714

165. isoheptadecanoyl-Diacylglycerol kinase, EC 2.7.1.107
   1,2-Diisoheptadecanoyl-sn-glycerol + ATP => ADP + H+ + 1,2-diisoheptadecanoyl-sn-glycerol 3-phosphate (15-methyl-hexadecanoyl, iso-C17)  (cytosol)
   Genes: EC180600_RS23645 or WP_000002907.1
   MetaNetX MNXR28710

166. isohexadecanoyl-Diacylglycerol kinase, EC 2.7.1.107
   1,2-Diisohexadecanoyl-sn-glycerol + ATP => ADP + H+ + 1,2-diisohexadecanoyl-sn-glycerol 3-phosphate (14-methyl-pentadecanoyl, iso-C16)  (cytosol)
   Genes: WP_000002907.1 or EC180600_RS23645
   MetaNetX MNXR28715

167. isopentadecanoyl-Diacylglycerol kinase, EC 2.7.1.107
   1,2-Diisopentadecanoyl-sn-glycerol + ATP => ADP + H+ + 1,2-diisopentadecanoyl-sn-glycerol 3-phosphate (13-methyl-tetradecanoyl, iso-C15)  (cytosol)
   Genes: WP_000002907.1 or EC180600_RS23645
   MetaNetX MNXR28713

168. isotetradecanoyl-Diacylglycerol kinase, EC 2.7.1.107
   1,2-Diisotetradecanoyl-sn-glycerol + ATP => ADP + H+ + 1,2-diisotetradecanoyl-sn-glycerol 3-phosphate (12-methyl-tridecanoyl, iso-C14)  (cytosol)
   Genes: EC180600_RS23645 or WP_000002907.1
   MetaNetX MNXR28712

169. Lysophospholipase L1 (2-acylglycerophosphoethanolamine, n-C12:0), EC 3.1.1.5
   1-Acyl-sn-glycero-3-phosphoethanolamine (n-C12:0) + H2O => laurate + sn-Glycero-3-phosphoethanolamine + H+  (cytosol)
   Genes: EC180600_RS22430 or WP_000487654.1
   MetaNetX MNXR94194

170. Lysophospholipase L1 (2-acylglycerophosphoethanolamine, n-C14:0), EC 3.1.1.5
   1-Acyl-sn-glycero-3-phosphoethanolamine (n-C14:0) + H2O => sn-Glycero-3-phosphoethanolamine + H+ + tetradecanoate (n-C14:0)  (cytosol)
   Genes: WP_000487654.1 or EC180600_RS22430
   MetaNetX MNXR3277

171. Lysophospholipase L1 (2-acylglycerophosphoethanolamine, n-C14:1), EC 3.1.1.5
   1-Acyl-sn-glycero-3-phosphoethanolamine (n-C14:1) + H2O => sn-Glycero-3-phosphoethanolamine + H+ + tetradecenoate (n-C14:1)  (cytosol)
   Genes: EC180600_RS22430 or WP_000487654.1
   MetaNetX MNXR94195

172. Lysophospholipase L1 (2-acylglycerophosphoethanolamine, n-C16:0), EC 3.1.1.5
   1-Acyl-sn-glycero-3-phosphoethanolamine (n-C16:0) + H2O => sn-Glycero-3-phosphoethanolamine + H+ + Hexadecanoate (n-C16:0)  (cytosol)
   Genes: WP_000487654.1 or EC180600_RS22430
   MetaNetX MNXR3279

173. Lysophospholipase L1 (2-acylglycerophosphoethanolamine, n-C16:1), EC 3.1.1.5
   1-Acyl-sn-glycero-3-phosphoethanolamine (n-C16:1) + H2O => sn-Glycero-3-phosphoethanolamine + H+ + Hexadecenoate (n-C16:1)  (cytosol)
   Genes: EC180600_RS22430 or WP_000487654.1
   MetaNetX MNXR94196

174. Lysophospholipase L1 (2-acylglycerophosphoethanolamine, n-C18:0), EC 3.1.1.5
   1-Acyl-sn-glycero-3-phosphoethanolamine (n-C18:0) + H2O => sn-Glycero-3-phosphoethanolamine + H+ + octadecanoate (n-C18:0)  (cytosol)
   Genes: EC180600_RS22430 or WP_000487654.1
   MetaNetX MNXR80382

175. Lysophospholipase L1 (2-acylglycerophosphoethanolamine, n-C18:1), EC 3.1.1.5
   1-Acyl-sn-glycero-3-phosphoethanolamine (n-C18:1) + H2O => sn-Glycero-3-phosphoethanolamine + H+ + octadecenoate (n-C18:1)  (cytosol)
   Genes: EC180600_RS22430 or WP_000487654.1
   MetaNetX MNXR80383

176. Lysophospholipase L1 (2-acylglycerophosphoglycerol, n-C12:0), EC 3.1.1.5
   1-Acyl-sn-glycero-3-phosphoglycerol (n-C12:0) + H2O => laurate + Glycerophosphoglycerol + H+  (cytosol)
   Genes: WP_000487654.1 or EC180600_RS22430
   MetaNetX MNXR94197

177. Glycerophosphodiester phosphodiesterase (Glycerophosphoglycerol), EC 3.1.4.46
   Glycerophosphoglycerol + H2O => Glycerol 3-phosphate + Glycerol + H+  (cytosol)
   Genes: (WP_000073590.1 or EC180600_RS20300) or EC180600_RS13650
   MetaNetX MNXR69183

178. Lysophospholipase L1 (2-acylglycerophosphoglycerol, n-C14:0), EC 3.1.1.5
   1-Acyl-sn-glycero-3-phosphoglycerol (n-C14:0) + H2O => Glycerophosphoglycerol + H+ + tetradecanoate (n-C14:0)  (cytosol)
   Genes: WP_000487654.1 or EC180600_RS22430
   MetaNetX MNXR94198

179. Lysophospholipase L1 (2-acylglycerophosphoglycerol, n-C14:1), EC 3.1.1.5
   1-Acyl-sn-glycero-3-phosphoglycerol (n-C14:1) + H2O => Glycerophosphoglycerol + H+ + tetradecenoate (n-C14:1)  (cytosol)
   Genes: EC180600_RS22430 or WP_000487654.1
   MetaNetX MNXR94199

180. Lysophospholipase L1 (2-acylglycerophosphoglycerol, n-C16:0), EC 3.1.1.5
   1-Acyl-sn-glycero-3-phosphoglycerol (n-C16:0) + H2O => Glycerophosphoglycerol + H+ + Hexadecanoate (n-C16:0)  (cytosol)
   Genes: WP_000487654.1 or EC180600_RS22430
   MetaNetX MNXR94200

181. Lysophospholipase L1 (2-acylglycerophosphoglycerol, n-C16:1), EC 3.1.1.5
   1-Acyl-sn-glycero-3-phosphoglycerol (n-C16:1) + H2O => Glycerophosphoglycerol + H+ + Hexadecenoate (n-C16:1)  (cytosol)
   Genes: EC180600_RS22430 or WP_000487654.1
   MetaNetX MNXR94201

182. Lysophospholipase L1 (2-acylglycerophosphoglycerol, n-C18:0), EC 3.1.1.5
   1-Acyl-sn-glycero-3-phosphoglycerol (n-C18:0) + H2O => Glycerophosphoglycerol + H+ + octadecanoate (n-C18:0)  (cytosol)
   Genes: EC180600_RS22430 or WP_000487654.1
   MetaNetX MNXR94202

183. Lysophospholipase L1 (2-acylglycerophosphoglycerol, n-C18:1), EC 3.1.1.5
   1-Acyl-sn-glycero-3-phosphoglycerol (n-C18:1) + H2O => Glycerophosphoglycerol + H+ + octadecenoate (n-C18:1)  (cytosol)
   Genes: WP_000487654.1 or EC180600_RS22430
   MetaNetX MNXR69346

184. Lysophospholipase L2 (2-acylglycerophosphotidate, n-C12:0), EC 3.1.1.5
   2-dodecanoyl-sn-glycerol 3-phosphate + H2O => laurate + Glycerol 3-phosphate + 2 H+  (cytosol)
   Genes: WP_000487654.1 or EC180600_RS22430
   MetaNetX MNXR69347

185. Lysophospholipase L2 (2-acylglycerophosphotidate, n-C14:0), EC 3.1.1.5
   2-tetradecanoyl-sn-glycerol 3-phosphate + H2O => Glycerol 3-phosphate + 2 H+ + tetradecanoate (n-C14:0)  (cytosol)
   Genes: WP_000487654.1 or EC180600_RS22430
   MetaNetX MNXR69348

186. Lysophospholipase L2 (2-acylglycerophosphotidate, n-C14:1), EC 3.1.1.5
   2-tetradec-7-enoyl-sn-glycerol 3-phosphate + H2O => Glycerol 3-phosphate + 2 H+ + tetradecenoate (n-C14:1)  (cytosol)
   Genes: WP_000487654.1 or EC180600_RS22430
   MetaNetX MNXR69349

187. Lysophospholipase L2 (2-acylglycerophosphotidate, n-C16:0), EC 3.1.1.5
   2-hexadecanoyl-sn-glycerol 3-phosphate + H2O => Glycerol 3-phosphate + 2 H+ + Hexadecanoate (n-C16:0)  (cytosol)
   Genes: WP_000487654.1 or EC180600_RS22430
   MetaNetX MNXR83224

188. Lysophospholipase L2 (2-acylglycerophosphotidate, n-C16:1), EC 3.1.1.5
   2-hexadec-9-enoyl-sn-glycerol 3-phosphate + H2O => Glycerol 3-phosphate + 2 H+ + Hexadecenoate (n-C16:1)  (cytosol)
   Genes: EC180600_RS22430 or WP_000487654.1
   MetaNetX MNXR80385

189. Lysophospholipase L2 (2-acylglycerophosphotidate, n-C18:0), EC 3.1.1.5
   2-octadecanoyl-sn-glycerol 3-phosphate + H2O => Glycerol 3-phosphate + 2 H+ + octadecanoate (n-C18:0)  (cytosol)
   Genes: EC180600_RS22430 or WP_000487654.1
   MetaNetX MNXR83225

190. Lysophospholipase L2 (2-acylglycerophosphotidate, n-C18:1), EC 3.1.1.5
   2-octadec-11-enoyl-sn-glycerol 3-phosphate + H2O => Glycerol 3-phosphate + 2 H+ + octadecenoate (n-C18:1)  (cytosol)
   Genes: EC180600_RS22430 or WP_000487654.1
   MetaNetX MNXR69352

191. Lysophospholipase L2 (2-acylglycerophosphoethanolamine, n-C12:0), EC 3.1.1.5
   2-Acyl-sn-glycero-3-phosphoethanolamine (n-C12:0) + H2O => laurate + sn-Glycero-3-phosphoethanolamine + H+  (cytosol)
   Genes: WP_000487654.1 or EC180600_RS22430
   MetaNetX MNXR94217

192. Lysophospholipase L2 (2-acylglycerophosphoethanolamine, n-C14:0), EC 3.1.1.5
   2-Acyl-sn-glycero-3-phosphoethanolamine (n-C14:0) + H2O => sn-Glycero-3-phosphoethanolamine + H+ + tetradecanoate (n-C14:0)  (cytosol)
   Genes: WP_000487654.1 or EC180600_RS22430
   MetaNetX MNXR3312

193. Lysophospholipase L2 (2-acylglycerophosphoethanolamine, n-C14:1), EC 3.1.1.5
   2-Acyl-sn-glycero-3-phosphoethanolamine (n-C14:1) + H2O => sn-Glycero-3-phosphoethanolamine + H+ + tetradecenoate (n-C14:1)  (cytosol)
   Genes: EC180600_RS22430 or WP_000487654.1
   MetaNetX MNXR94218

194. Lysophospholipase L2 (2-acylglycerophosphoethanolamine, n-C16:0), EC 3.1.1.5
   2-Acyl-sn-glycero-3-phosphoethanolamine (n-C16:0) + H2O => sn-Glycero-3-phosphoethanolamine + H+ + Hexadecanoate (n-C16:0)  (cytosol)
   Genes: WP_000487654.1 or EC180600_RS22430
   MetaNetX MNXR69370

195. Lysophospholipase L2 (2-acylglycerophosphoethanolamine, n-C16:1), EC 3.1.1.5
   2-Acyl-sn-glycero-3-phosphoethanolamine (n-C16:1) + H2O => sn-Glycero-3-phosphoethanolamine + H+ + Hexadecenoate (n-C16:1)  (cytosol)
   Genes: EC180600_RS22430 or WP_000487654.1
   MetaNetX MNXR94219

196. Lysophospholipase L2 (2-acylglycerophosphoethanolamine, n-C18:0), EC 3.1.1.5
   2-Acyl-sn-glycero-3-phosphoethanolamine (n-C18:0) + H2O => sn-Glycero-3-phosphoethanolamine + H+ + octadecanoate (n-C18:0)  (cytosol)
   Genes: WP_000487654.1 or EC180600_RS22430
   MetaNetX MNXR69371

197. Lysophospholipase L2 (2-acylglycerophosphoethanolamine, n-C18:1), EC 3.1.1.5
   2-Acyl-sn-glycero-3-phosphoethanolamine (n-C18:1) + H2O => sn-Glycero-3-phosphoethanolamine + H+ + octadecenoate (n-C18:1)  (cytosol)
   Genes: EC180600_RS22430 or WP_000487654.1
   MetaNetX MNXR94220

198. Lysophospholipase L2 (2-acylglycerophosphoglycerol, n-C12:0), EC 3.1.1.5
   2-Acyl-sn-glycero-3-phosphoglycerol (n-C12:0) + H2O => laurate + Glycerophosphoglycerol + H+  (cytosol)
   Genes: EC180600_RS22430 or WP_000487654.1
   MetaNetX MNXR94221

199. Lysophospholipase L2 (2-acylglycerophosphoglycerol, n-C14:0), EC 3.1.1.5
   2-Acyl-sn-glycero-3-phosphoglycerol (n-C14:0) + H2O => Glycerophosphoglycerol + H+ + tetradecanoate (n-C14:0)  (cytosol)
   Genes: EC180600_RS22430 or WP_000487654.1
   MetaNetX MNXR94222

200. Lysophospholipase L2 (2-acylglycerophosphoglycerol, n-C14:1), EC 3.1.1.5
   2-Acyl-sn-glycero-3-phosphoglycerol (n-C14:1) + H2O => Glycerophosphoglycerol + H+ + tetradecenoate (n-C14:1)  (cytosol)
   Genes: WP_000487654.1 or EC180600_RS22430
   MetaNetX MNXR94223

201. Lysophospholipase L2 (2-acylglycerophosphoglycerol, n-C16:0), EC 3.1.1.5
   2-Acyl-sn-glycero-3-phosphoglycerol (n-C16:0) + H2O => Glycerophosphoglycerol + H+ + Hexadecanoate (n-C16:0)  (cytosol)
   Genes: WP_000487654.1 or EC180600_RS22430
   MetaNetX MNXR94224

202. Lysophospholipase L2 (2-acylglycerophosphoglycerol, n-C16:1), EC 3.1.1.5
   2-Acyl-sn-glycero-3-phosphoglycerol (n-C16:1) + H2O => Glycerophosphoglycerol + H+ + Hexadecenoate (n-C16:1)  (cytosol)
   Genes: EC180600_RS22430 or WP_000487654.1
   MetaNetX MNXR94225

203. Lysophospholipase L2 (2-acylglycerophosphoglycerol, n-C18:0), EC 3.1.1.5
   2-Acyl-sn-glycero-3-phosphoglycerol (n-C18:0) + H2O => Glycerophosphoglycerol + H+ + octadecanoate (n-C18:0)  (cytosol)
   Genes: WP_000487654.1 or EC180600_RS22430
   MetaNetX MNXR94226

204. Lysophospholipase L2 (2-acylglycerophosphoglycerol, n-C18:1), EC 3.1.1.5
   2-Acyl-sn-glycero-3-phosphoglycerol (n-C18:1) + H2O => Glycerophosphoglycerol + H+ + octadecenoate (n-C18:1)  (cytosol)
   Genes: WP_000487654.1 or EC180600_RS22430
   MetaNetX MNXR94227

205. Serine-phosphoethanolamine ethanolaminephosphohydrolase
   H2O + Serine phosphoethanolamine <=> O-phosphonatoethanaminium(1-) + H+ + L-serine  (cytosol)
   Genes: EC180600_RS18455

206. Phosphoethanolamine Cytidyltransferase, EC 2.7.7.14
   CTP + O-phosphonatoethanaminium(1-) + H+ => CDP-ethanolamine(1-) + Diphosphate  (cytosol)
   Genes: EC180600_RS04855
   Rhea 24595; KEGG R02038; MetaNetX MNXR102498

207. Alkyl Acylglycerol Phosphoethanolamine Transferase
   1-alkyl 2-acylglycerol + CDP-ethanolamine(1-) + H+ => 1-alkyl 2-acylglycerol 3-phosphoethanolamine + CMP + H2O  (cytosol)
   Genes: EC180600_RS02270 or WP_000964131.1

208. S-Adenosyl-L-Methionine:Ethanolamine-Phosphate N-Methyltransferase, EC 2.1.1.103
   S-Adenosyl-L-methionine + O-phosphonatoethanaminium(1-) <=> N-methylethanolaminium phosphate(1-) + S-Adenosyl-L-homocysteine + H+  (cytosol)
   Genes: WP_001740818.1
   KEGG R02037; MetaNetX MNXR105345

209. CTP:N-methylethanolamine-phosphate cytidylyltransferase
   N-methylethanolaminium phosphate(1-) + CTP + H+ <=> CDP-N-methylethanolamine + Diphosphate  (cytosol)
   Genes: EC180600_RS16740 or WP_000246138.1

Subsystem: Glycerophospholipid metabolism